AGORA2 Enterobacter mori 800721 17: Inositol phosphate metabolism
Organism: Enterobacter mori 800721 17
8 reactions and 5 genes.

reaction | equation | compartment | EC | gene rule | PMID
2-Inosose dehydratase | 2-Inosose => D-2,3-Diketo 4-deoxy-epi-inositol + H2O | cytosol | 4.2.1.44 | CA284_RS01000 | -
D-2,3-Diketo 4-deoxy-epi-inositol dehydratase | D-2,3-Diketo 4-deoxy-epi-inositol + H2O => 2-deoxy-5-keto-D-gluconic acid + H+ | cytosol | 3.7.1 | CA284_RS00785 | -
5-deoxy-glucuronate isomerase (EC 5.3.1.-) | 5-Deoxy glucuronic acid <=> 2-deoxy-5-keto-D-gluconic acid | cytosol | 5.3.1.30 | CA284_RS01005 | -
2-Deoxy-5-Keto-D-gluconate kinase | ATP + 2-deoxy-5-keto-D-gluconic acid => ADP + 6-phosphonato-5-dehydro-2-deoxy-D-gluconate(3-) + H+ | cytosol | 2.7.1.92 | CA284_RS00995 and CA284_RS01005 | -
D-2,3-Dikety 4-deoxy-epi-inisitol dehydratase | D-2,3-Diketo 4-deoxy-epi-inositol + H2O => 5-Deoxy glucuronic acid + H+ | cytosol | 3.7.1.22 | CA284_RS00785 | -
Myo-Inositol 1-Phosphatase | H2O + 1D-myo-inositol 1-phosphate(2-) => myo-inositol + phosphate | cytosol | 3.1.3.25 | CA284_RS00605 | -
Myo-Inositol 3-Phosphatase | H2O + 1D-myo-inositol 3-phosphate(2-) => myo-inositol + phosphate | cytosol | 3.1.3.25 | CA284_RS00605 | -
Myo-Inositol 4-Phosphatase | H2O + 1D-myo-inositol 4-phosphate(2-) => myo-inositol + phosphate | cytosol | 3.1.3.25 | CA284_RS00605 | -